Inorganic Ion Transport and Metabolism in Ralstonia mannitolilytica
Subsystem of KBase model GCF_000954135.1, a genome-scale metabolic model of Ralstonia mannitolilytica. It holds 13 reactions and 30 genes.
The model file names no subsystems; reactions are grouped by the subsystem or pathway that their identifiers have in BiGG, VMH, KEGG or MetaCyc, so a group may be only a fragment of its pathway.

reaction | equation | compartment | EC | gene rule | PMID
rxn05625_c0: nitrite transport in via proton symport, reversible | H+ [extracellular space] + Nitrite [extracellular space] <-> H+ [cytosol] + Nitrite [cytosol] | several | - | TK49_RS18940 and TK49_RS15040 and TK49_RS18935 and TK49_RS21265 and TK49_RS07065 and TK49_RS06590 and TK49_RS03480 | -
rxn05516_c0: Cadmium-translocating P-type ATPase | H2O [cytosol] + ATP [cytosol] + Cd2+ [cytosol] -> ADP [cytosol] + Phosphate [cytosol] + H+ [cytosol] + Cd2+ [extracellular space] | several | 3.6.3.3, 3.6.3.46, 3.A.3.-.- | TK49_RS00990 and TK49_RS01065 and TK49_RS16570 and TK49_RS16665 and TK49_RS22520 and TK49_RS22445 and TK49_RS16530 and TK49_RS18255 and TK49_RS02555 | -
rxn08471_c0: FMNH2-dependent monooxygenase (sulfoacetate) | O2 + FMNH2 + Sulfoacetate -> H2O + Glyoxalate + FMN + H+ + Sulfite | cytosol | - | TK49_RS16835 and ssuD | -
rxn05555_c0: iron (II) transport via ABC system | H2O [cytosol] + ATP [cytosol] + Fe2+ [extracellular space] -> ADP [cytosol] + Phosphate [cytosol] + H+ [cytosol] + Fe2+ [cytosol] | several | - | feoB | -
rxn05145_c0: phosphate-transporting ATPase | H2O [cytosol] + ATP [cytosol] + Phosphate [extracellular space] <-> ADP [cytosol] + 2 Phosphate [cytosol] + H+ [cytosol] | several | 3.6.3.27, 3.A.1.7.-, 7.3.2.1 | pstB and pstS and pstA and pstS and pstC | -
rxn10168_c0: K(+)-importing ATPase | H2O [cytosol] + ATP [cytosol] + K+ [extracellular space] -> ADP [cytosol] + Phosphate [cytosol] + H+ [cytosol] + K+ [cytosol] | several | 3.6.3.10, 3.6.3.12, 7.2.2.d | kdpB or kdpA or kdpC | -
rxn05737_c0: FMN-dependent monooxygenase (taurine) | O2 + Taurine + FMNH2 -> H2O + FMN + H+ + Sulfite + Aminoacetaldehyde | cytosol | 1.14.14.5 | TK49_RS16835 and ssuD | -
rxn05153_c0: sulfate-transporting ATPase | H2O [cytosol] + ATP [cytosol] + Sulfate [extracellular space] -> ADP [cytosol] + Phosphate [cytosol] + Sulfate [cytosol] + H+ [cytosol] | several | 3.6.3.25 | cysW and cysT and TK49_RS10885 and TK49_RS10825 | -
rxn05195_c0: ATP phosphohydrolase (ferric-ion-transporting) | H2O [cytosol] + ATP [cytosol] + fe3 [extracellular space] -> ADP [cytosol] + Phosphate [cytosol] + H+ [cytosol] + fe3 [cytosol] | several | 3.6.3.30, 7.2.2.e | - | -
rxn10343_c0: Mercury (Hg+2) ABC transporter | H2O [cytosol] + ATP [cytosol] + Hg2+ [cytosol] -> ADP [cytosol] + Phosphate [cytosol] + H+ [cytosol] + Hg2+ [extracellular space] | several | - | TK49_RS00990 and TK49_RS01065 and TK49_RS16570 and TK49_RS16665 and TK49_RS22520 and TK49_RS22445 and TK49_RS16530 and TK49_RS18255 and TK49_RS02555 | -
rxn08469_c0: FMNH2-dependent monooxygenase (ethanesulfonate) | O2 + FMNH2 + ethanesulfonate -> H2O + FMN + H+ + Acetaldehyde + Sulfite | cytosol | - | TK49_RS16835 and ssuD | -
rxn05176_c0: thiosulfate transport via ABC system | H2O [cytosol] + ATP [cytosol] + H2S2O3 [extracellular space] -> ADP [cytosol] + Phosphate [cytosol] + H+ [cytosol] + H2S2O3 [cytosol] | several | 3.6.3.25, 7.3.2.d | TK49_RS10825 or TK49_RS10885 | -
rxn08467_c0: FMNH2-dependent monooxygenase | O2 + FMNH2 + Isethionate -> H2O + FMN + H+ + Sulfite + Glycolaldehyde | cytosol | 1.14.14.5 | TK49_RS16835 and ssuD | -